# Metabolic pathways - Burkholderia cenocepacia DWS 37E-2 (part 6 of 10)
KEGG pathway bcew01100
Organism: Burkholderia cenocepacia DWS 37E-2 (Prokaryotes > Bacteria > Betaproteobacteria > Burkholderia)
Projected from a reference pathway through KEGG orthologs, so not all of it need apply to this organism.
Only part of this genome's gene assignments is listed here.

## Polyamine biosynthesis, arginine => agmatine => putrescine => spermidine (module M00133, partly present)
(4) S-Adenosylmethioninamine + Putrescine <=> Spermidine. S-Adenosylmethioninamine + Putrescine <=> 5'-Methylthioadenosine + Spermidine (R01920, EC 2.5.1.16). Catalysed by spermidine synthase: DM40_1340, DM40_4854, DM40_5093.

## GABA biosynthesis, prokaryotes, putrescine => GABA (module M00136, partly present)
(1) Putrescine <=> gamma-L-Glutamylputrescine. Reaction R07414.
(2) gamma-L-Glutamylputrescine <=> gamma-Glutamyl-gamma-aminobutyraldehyde. gamma-L-Glutamylputrescine + H2O + Oxygen <=> gamma-Glutamyl-gamma-aminobutyraldehyde + Ammonia + Hydrogen peroxide (R07415, EC 1.4.3.-). Catalysed by gamma-glutamylputrescine oxidase: DM40_1363, DM40_3120, DM40_4861, DM40_598.
(3) gamma-Glutamyl-gamma-aminobutyraldehyde <=> 4-(L-gamma-Glutamylamino)butanoate. gamma-Glutamyl-gamma-aminobutyraldehyde + NAD+ + H2O <=> 4-(L-gamma-Glutamylamino)butanoate + NADH + H+ (R07417, EC 1.2.1.99). Catalysed by 4-(gamma-glutamylamino)butanal dehydrogenase: DM40_587. Alternatively: gamma-Glutamyl-gamma-aminobutyraldehyde + NADP+ + H2O <=> 4-(L-gamma-Glutamylamino)butanoate + NADPH + H+ (R07418, EC 1.2.1.99). Catalysed by 4-(gamma-glutamylamino)butanal dehydrogenase: DM40_587.
(4) 4-(L-gamma-Glutamylamino)butanoate <=> 4-Aminobutanoate. Reaction R07419.

## C1-unit interconversion, prokaryotes (module M00140, partly present)
(1) Tetrahydrofolate <=> 5,10-Methylenetetrahydrofolate. Reaction R00945 (DM40_1469, glyA2, DM40_3575, DM40_5055), as in step 4 of module M00975.
(2) 5,10-Methylenetetrahydrofolate <=> 5,10-Methenyltetrahydrofolate. 5,10-Methylenetetrahydrofolate + NADP+ <=> 5,10-Methenyltetrahydrofolate + NADPH (R01220, EC 1.5.1.5). Catalysed by methylenetetrahydrofolate dehydrogenase (NADP+) / methenyltetrahydrofolate cyclohydrolase: DM40_2780.
(3) 5,10-Methenyltetrahydrofolate <=> 10-Formyltetrahydrofolate. 5,10-Methenyltetrahydrofolate + H2O <=> 10-Formyltetrahydrofolate + H+ (R01655, EC 3.5.4.9). Catalysed by methylenetetrahydrofolate dehydrogenase (NADP+) / methenyltetrahydrofolate cyclohydrolase: DM40_2780.
(4) 10-Formyltetrahydrofolate <=> Tetrahydrofolate. Reaction R00943.

## Assimilatory sulfate reduction, sulfate => H2S (module M00176, partly present)
(1) Sulfate <=> Adenylyl sulfate. ATP + Sulfate <=> Diphosphate + Adenylyl sulfate (R00529, EC 2.7.7.4). Catalysed by sulfate adenylyltransferase subunit 1: cysN (DM40_109); sulfate adenylyltransferase subunit 2: DM40_110.
(2) Adenylyl sulfate <=> 3'-Phosphoadenylyl sulfate. Reaction R00509.
(3) 3'-Phosphoadenylyl sulfate <=> Sulfite. Thioredoxin + 3'-Phosphoadenylyl sulfate <=> Thioredoxin disulfide + Sulfite + Adenosine 3',5'-bisphosphate (R02021, EC 1.8.4.8). Catalysed by phosphoadenosine phosphosulfate reductase: DM40_111.
(4) Sulfite <=> Hydrogen sulfide. Hydrogen sulfide + 3 NADP+ + 3 H2O <=> Sulfite + 3 NADPH + 3 H+ (R00858, EC 1.8.1.2). Catalysed by sulfite reductase (NADPH) flavoprotein alpha-component: DM40_4518; sulfite reductase (NADPH) hemoprotein beta-component: DM40_113.

## Isoleucine biosynthesis, pyruvate => 2-oxobutanoate (module M00535, partly present)
(1) Pyruvate <=> (R)-2-Methylmalate. Reaction R07399.
(2) (R)-2-Methylmalate <=> 2-Methylmaleate. (R)-2-Methylmalate <=> 2-Methylmaleate + H2O (R03896, EC 4.2.1.35). Catalysed by 3-isopropylmalate/(R)-2-methylmalate dehydratase large subunit: leuC; 3-isopropylmalate/(R)-2-methylmalate dehydratase small subunit: leuD.
(3) 2-Methylmaleate <=> D-erythro-3-Methylmalate. 2-Methylmaleate + H2O <=> D-erythro-3-Methylmalate (R03898, EC 4.2.1.35). Catalysed by 3-isopropylmalate/(R)-2-methylmalate dehydratase large subunit: leuC; 3-isopropylmalate/(R)-2-methylmalate dehydratase small subunit: leuD.
(4) D-erythro-3-Methylmalate <=> 2-Oxobutanoate. 2-Oxobutanoate + CO2 + NADH + H+ <=> D-erythro-3-Methylmalate + NAD+ (R00994, EC 1.1.1.85). Catalysed by 3-isopropylmalate dehydrogenase: leuB.

## Und-P-alpha-L-Ara4N biosynthesis, UDP-Glc => UDP-L-Ara4FN => Und-P-alpha-L-Ara4N (module M00761, partly present)
(1) UDP-glucose <=> UDP-glucuronate. UDP-glucose + H2O + 2 NAD+ <=> UDP-glucuronate + 2 NADH + 2 H+ (R00286, EC 1.1.1.22). Catalysed by UDPglucose 6-dehydrogenase: DM40_1712, DM40_3814, DM40_3836.
(2) UDP-glucuronate <=> UDP-L-Ara4O. Reaction R07658.
(3) UDP-L-Ara4O <=> UDP-L-Ara4N. Reaction R07659.
(4) UDP-L-Ara4N <=> UDP-L-Ara4FN. Reaction R07660.
(5) UDP-L-Ara4FN <=> Undecaprenyl phosphate alpha-L-Ara4FN. UDP-L-Ara4FN + di-trans,poly-cis-Undecaprenyl phosphate <=> Undecaprenyl phosphate alpha-L-Ara4FN + UDP (R07661, EC 2.4.2.53). Catalysed by undecaprenyl-phosphate 4-deoxy-4-formamido-L-arabinose transferase: arnC (DM40_2457).
(6) Undecaprenyl phosphate alpha-L-Ara4FN <=> Undecaprenyl phosphate alpha-L-Ara4N. Undecaprenyl phosphate alpha-L-Ara4FN + H2O <=> Undecaprenyl phosphate alpha-L-Ara4N + Formate (R07662, EC 3.5.1.-). Catalysed by undecaprenyl phosphate-alpha-L-ara4FN deformylase: DM40_2460.

## Thiamine salvage pathway, HMP/HET => TMP (module M00899, partly present)
(1) 5-(2-Hydroxyethyl)-4-methylthiazole <=> 4-Methyl-5-(2-phosphooxyethyl)thiazole. Reaction R04448.
(2) New starting compound: 4-Amino-5-hydroxymethyl-2-methylpyrimidine <=> 4-Amino-2-methyl-5-(phosphooxymethyl)pyrimidine. ATP + 4-Amino-5-hydroxymethyl-2-methylpyrimidine <=> ADP + 4-Amino-2-methyl-5-(phosphooxymethyl)pyrimidine (R03471, EC 2.7.1.49). Catalysed by hydroxymethylpyrimidine/phosphomethylpyrimidine kinase: DM40_1527, thiD.
(3) 4-Amino-2-methyl-5-(phosphooxymethyl)pyrimidine <=> 4-Amino-5-hydroxymethyl-2-methylpyrimidine diphosphate. Reaction R04509 (DM40_1527, thiD), as in step 7 of module M00895.
(4) 4-Amino-5-hydroxymethyl-2-methylpyrimidine diphosphate + 4-Methyl-5-(2-phosphooxyethyl)thiazole <=> Thiamin monophosphate. 4-Amino-5-hydroxymethyl-2-methylpyrimidine diphosphate + 4-Methyl-5-(2-phosphooxyethyl)thiazole <=> Diphosphate + Thiamin monophosphate (R03223, EC 2.5.1.3). Catalysed by thiamine-phosphate pyrophosphorylase: thiE.

## C10-C20 isoprenoid biosynthesis, bacteria (module M00364, partly present)
(1) Dimethylallyl diphosphate + Isopentenyl diphosphate <=> Geranyl diphosphate. Dimethylallyl diphosphate + Isopentenyl diphosphate <=> Diphosphate + Geranyl diphosphate (R01658, EC 2.5.1.1). Catalysed by farnesyl diphosphate synthase: DM40_3887.
(2) Geranyl diphosphate + Isopentenyl diphosphate <=> trans,trans-Farnesyl diphosphate. Geranyl diphosphate + Isopentenyl diphosphate <=> Diphosphate + trans,trans-Farnesyl diphosphate (R02003, EC 2.5.1.10). Catalysed by farnesyl diphosphate synthase: DM40_3887.
(3) trans,trans-Farnesyl diphosphate + Isopentenyl diphosphate <=> Geranylgeranyl diphosphate. Reaction R02061.

## Methionine degradation (module M00035, partly present)
(1) L-Methionine <=> S-Adenosyl-L-methionine. Orthophosphate + Diphosphate + S-Adenosyl-L-methionine <=> ATP + L-Methionine + H2O (R00177, EC 2.5.1.6). Catalysed by S-adenosylmethionine synthetase: metK (DM40_684).
(2) S-Adenosyl-L-methionine <=> S-Adenosyl-L-homocysteine. Reaction R04858.
(3) S-Adenosyl-L-homocysteine <=> L-Homocysteine. S-Adenosyl-L-homocysteine + H2O <=> Adenosine + L-Homocysteine (R00192, EC 3.13.2.1). Catalysed by adenosylhomocysteinase: ahcY (DM40_977).
(4) L-Serine + L-Homocysteine <=> L-Cystathionine. Reaction R01290.

## Galactose degradation, Leloir pathway, galactose => alpha-D-glucose-1P (module M00632, partly present)
(1) D-Galactose <=> alpha-D-Galactose (R10619, EC 5.1.3.3). Catalysed by aldose 1-epimerase: DM40_1329, DM40_5275, DM40_5777.
(2) alpha-D-Galactose <=> alpha-D-Galactose 1-phosphate. Reaction R01092.
(3) alpha-D-Galactose 1-phosphate + UDP-glucose <=> UDP-alpha-D-galactose + D-Glucose 1-phosphate. Reaction R00955.
(4) UDP-alpha-D-galactose <=> UDP-glucose. UDP-glucose <=> UDP-alpha-D-galactose (R00291, EC 5.1.3.2). Catalysed by UDP-glucose 4-epimerase: galE (DM40_1560).

## D-Arginine racemization, D-arginine => L-arginine (module M00947, partly present)
(1) D-Arginine <=> 5-Guanidino-2-oxopentanoate. Reaction R11018.
(2) 5-Guanidino-2-oxopentanoate <=> L-Arginine. 5-Guanidino-2-oxopentanoate + NADH + H+ + Ammonia <=> L-Arginine + NAD+ + H2O (R11031, EC 1.4.1.25). Catalysed by L-arginine dehydrogenase: DM40_1511. Alternatively: 5-Guanidino-2-oxopentanoate + NADPH + H+ + Ammonia <=> L-Arginine + NADP+ + H2O (R11032, EC 1.4.1.25). Catalysed by L-arginine dehydrogenase: DM40_1511.

## Dimethylsulfoniopropionate (DMSP) degradation, demethylation pathway, DMSP => methanethiol (module M00990, partly present)
(1) S,S-Dimethyl-beta-propiothetin <=> 3-(Methylthio)propanoate. Reaction R10333.
(2) 3-(Methylthio)propanoate <=> 3-(Methylthio)propanoyl-CoA. ATP + 3-(Methylthio)propanoate + CoA <=> AMP + Diphosphate + 3-(Methylthio)propanoyl-CoA (R10820, EC 6.2.1.44). Catalysed by 3-(methylthio)propionyl---CoA ligase: DM40_2507, DM40_4308.
(3) 3-(Methylthio)propanoyl-CoA <=> 3-(Methylthio)acryloyl-CoA. 3-(Methylthio)propanoyl-CoA + Acceptor <=> 3-(Methylthio)acryloyl-CoA + Reduced acceptor (R11130, EC 1.3.99.41). Catalysed by 3-(methylsulfanyl)propanoyl-CoA dehydrogenase: DM40_338, DM40_5300.
(4) 3-(Methylthio)acryloyl-CoA <=> Methanethiol + Acetaldehyde. Reaction R10936.

## Further reactions
* (25R)-3alpha,7alpha,12alpha-Trihydroxy-5beta-cholestan-26-oyl-CoA <=> (25S)-3alpha,7alpha,12alpha-Trihydroxy-5beta-cholestan-26-oyl-CoA (R08734, EC 5.1.99.4). Catalysed by alpha-methylacyl-CoA racemase: DM40_3286, DM40_5527, DM40_5549.
* (25R)-3alpha,7alpha-Dihydroxy-5beta-cholestanoyl-CoA <=> (25S)-3alpha,7alpha-Dihydroxy-5beta-cholestanoyl-CoA (R08739, EC 5.1.99.4). Catalysed by alpha-methylacyl-CoA racemase: DM40_3286, DM40_5527, DM40_5549.
* 3-Oxopropanoate <=> 3-Hydroxypropanoate. 3-Hydroxypropanoate + NADP+ <=> 3-Oxopropanoate + NADPH + H+ (R09289, EC 1.1.1.-). Catalysed by 3-hydroxypropanoate dehydrogenase: DM40_4688; 3-hydroxy acid dehydrogenase / malonic semialdehyde reductase: ydfG (DM40_1468).
* 3-Hydroxypropionyl-CoA <=> Propenoyl-CoA. 3-Hydroxypropionyl-CoA <=> Propenoyl-CoA + H2O (R03045, EC 4.2.1.17). Catalysed by enoyl-CoA hydratase: DM40_1247.
* Propenoyl-CoA <=> Propanoyl-CoA. Propanoyl-CoA + NADP+ <=> Propenoyl-CoA + NADPH + H+ (R00919, EC 1.3.1.-). Catalysed by acrylyl-CoA reductase (NADPH): DM40_3204.
* 3-Methylfumaryl-CoA <=> (3S)-Citramalyl-CoA. 3-Methylfumaryl-CoA + H2O <=> (3S)-Citramalyl-CoA (R09282, EC 4.2.1.153). Catalysed by 3-methylfumaryl-CoA hydratase: DM40_5520.
* trans,trans-Farnesyl diphosphate <=> Presqualene diphosphate. 2 trans,trans-Farnesyl diphosphate <=> Diphosphate + Presqualene diphosphate (R00702, EC 2.5.1.21). Catalysed by farnesyl-diphosphate farnesyltransferase: DM40_4285.
* Presqualene diphosphate <=> Squalene. Presqualene diphosphate + NADPH + H+ <=> Diphosphate + Squalene + NADP+ (R02872, EC 2.5.1.21). Catalysed by farnesyl-diphosphate farnesyltransferase: DM40_4285.
* 2-Hydroxymuconate <=> gamma-Oxalocrotonate (R03966, EC 5.3.2.6). Catalysed by 4-oxalocrotonate tautomerase: DM40_3864, dmpI (DM40_4654), dmpI (DM40_5604).
* 2-Hydroxy-5-methyl-cis,cis-muconate <=> 2-Oxo-5-methyl-cis-muconate (R05389, EC 5.3.2.6). Catalysed by 4-oxalocrotonate tautomerase: DM40_3864, dmpI.
* 3-Oxo-OPC8-CoA <=> OPC6-CoA. OPC6-CoA + Acetyl-CoA <=> CoA + 3-Oxo-OPC8-CoA (R07891, EC 2.3.1.16). Catalysed by acetyl-CoA acyltransferase: DM40_2504, DM40_336.
* 3-Oxo-OPC6-CoA <=> OPC4-CoA. OPC4-CoA + Acetyl-CoA <=> CoA + 3-Oxo-OPC6-CoA (R07895, EC 2.3.1.16). Catalysed by acetyl-CoA acyltransferase: DM40_2504, DM40_336.
* 3-Oxo-OPC4-CoA <=> (+)-7-Isojasmonic acid CoA. (+)-7-Isojasmonic acid CoA + Acetyl-CoA <=> CoA + 3-Oxo-OPC4-CoA (R07899, EC 2.3.1.16). Catalysed by acetyl-CoA acyltransferase: DM40_2504, DM40_336.
* Acetoacetyl-CoA <=> (R)-3-Hydroxybutanoyl-CoA. (R)-3-Hydroxybutanoyl-CoA + NADP+ <=> Acetoacetyl-CoA + NADPH + H+ (R01977, EC 1.1.1.36). Catalysed by acetoacetyl-CoA reductase: phbB-1 (DM40_2387), phbB-1 (DM40_373), phbB (DM40_4419).
* 2-Oxoglutarate <=> L-Glutamate. L-Glutamate + NADP+ + H2O <=> 2-Oxoglutarate + Ammonia + NADPH + H+ (R00248, EC 1.4.1.13, 1.4.1.3). Catalysed by glutamate dehydrogenase (NAD(P)+): DM40_1366; glutamate synthase (NADPH) large chain: DM40_1121; glutamate synthase (NADPH) small chain: gltD (DM40_1122).
* D-Erythrose 4-phosphate + Glycerone phosphate <=> Sedoheptulose 1,7-bisphosphate. Sedoheptulose 1,7-bisphosphate <=> Glycerone phosphate + D-Erythrose 4-phosphate (R01829, EC 4.1.2.13). Catalysed by fructose-bisphosphate aldolase, class II: fba.
* 5'-Methylthioadenosine <=> 5-Methylthio-D-ribose. 5'-Methylthioadenosine + H2O <=> Adenine + 5-Methylthio-D-ribose (R01401, EC 3.2.2.9). Catalysed by adenosylhomocysteine nucleosidase: mtnN (DM40_2068).
* 5'-Methylthioadenosine <=> S-Methyl-5-thio-D-ribose 1-phosphate. 5'-Methylthioadenosine + Orthophosphate <=> Adenine + S-Methyl-5-thio-D-ribose 1-phosphate (R01402, EC 2.4.2.28). Catalysed by purine-nucleoside/S-methyl-5'-thioadenosine phosphorylase / adenosine deaminase: DM40_2390.
* 4-Methylthio-2-oxobutanoic acid <=> L-Methionine. 4-Methylthio-2-oxobutanoic acid + L-Glutamate <=> L-Methionine + 2-Oxoglutarate (R07396, EC 2.6.1.57). Catalysed by aromatic-amino-acid transaminase: tyrB, DM40_2856, DM40_4344.
* Geranylgeranyl diphosphate <=> Prephytoene diphosphate. 2 Geranylgeranyl diphosphate <=> Diphosphate + Prephytoene diphosphate (R02065, EC 2.5.1.32). Catalysed by 15-cis-phytoene synthase: hpnD (DM40_2589).
* Prephytoene diphosphate <=> 15-cis-Phytoene. Prephytoene diphosphate <=> Diphosphate + 15-cis-Phytoene (R04218, EC 2.5.1.32). Catalysed by 15-cis-phytoene synthase: hpnD.
* trans-Anhydromevalonate 5-phosphate <=> Isopentenyl phosphate. trans-Anhydromevalonate 5-phosphate <=> Isopentenyl phosphate + CO2 (R12895, EC 4.1.1.126). Catalysed by flavin prenyltransferase: DM40_1213.
* 5-Oxopentanoate <=> Glutarate. 5-Oxopentanoate + NAD+ + H2O <=> Glutarate + NADH + H+ (R02401, EC 1.2.1.20). Catalysed by succinate-semialdehyde dehydrogenase / glutarate-semialdehyde dehydrogenase: DM40_1177, gabD, DM40_4396, DM40_5799.
* Glutarate <=> Glutaryl-CoA. Glutarate + Succinyl-CoA <=> Glutaryl-CoA + Succinate (R13035, EC 2.8.3.-). Catalysed by glutaryl-CoA transferase: DM40_2033.
* Glutaryl-CoA <=> Crotonoyl-CoA. Glutaryl-CoA + Electron-transferring flavoprotein <=> Crotonoyl-CoA + Reduced electron-transferring flavoprotein + CO2 (R02488, EC 1.3.8.6). Catalysed by glutaryl-CoA dehydrogenase: DM40_1480.
* L-Lysine <=> D-Lysine (R00460, EC 5.1.1.10). Catalysed by amino-acid racemase: DM40_2783.
* Delta1-Piperideine-2-carboxylate <=> L-Pipecolate. L-Pipecolate + NADP+ <=> Delta1-Piperideine-2-carboxylate + NADPH + H+ (R02203, EC 1.5.1.1, 1.5.1.21). Catalysed by delta1-piperideine-2-carboxylate reductase: DM40_4175; 1-piperideine-2-carboxylate/1-pyrroline-2-carboxylate reductase [NAD(P)H]: DM40_4351.
* L-2-Aminoadipate 6-semialdehyde <=> L-2-Aminoadipate (R13037). Catalysed by L-aminoadipate-semialdehyde dehydrogenase: DM40_3118.
* L-2-Aminoadipate <=> 2-Oxoadipate. L-2-Aminoadipate + 2-Oxoglutarate <=> 2-Oxoadipate + L-Glutamate (R01939, EC 2.6.1.39). Catalysed by 2-aminoadipate transaminase: DM40_1.
* Hydroxypyruvate <=> D-Glycerate. D-Glycerate + NAD+ <=> Hydroxypyruvate + NADH + H+ (R01388, EC 1.1.1.81). Catalysed by glyoxylate/hydroxypyruvate/2-ketogluconate reductase: DM40_1766, ghrB (DM40_2345); glyoxylate/hydroxypyruvate reductase: DM40_558, DM40_5802.
* D-Glycerate <=> 2-Phospho-D-glycerate. D-Glycerate + ATP <=> 2-Phospho-D-glycerate + ADP (R08572, EC 2.7.1.165). Catalysed by glycerate 2-kinase: DM40_2527.
* 2-Phosphoglycolate <=> Glycolate. 2-Phosphoglycolate + H2O <=> Glycolate + Orthophosphate (R01334, EC 3.1.3.18). Catalysed by phosphoglycolate phosphatase: gph (DM40_1237), DM40_1775, DM40_4833.
* Glycolate + Oxygen <=> Glyoxylate + Hydrogen peroxide (R00475, EC 1.1.3.15). Catalysed by glycolate dehydrogenase FAD-linked subunit: DM40_1426; glycolate dehydrogenase FAD-binding subunit: DM40_1425; glycolate dehydrogenase iron-sulfur subunit: DM40_1424.
* Glyoxylate + L-Glutamate <=> 2-Oxoglutarate + Glycine. Glycine + 2-Oxoglutarate <=> Glyoxylate + L-Glutamate (R00372, EC 2.6.1.-). Catalysed by 2-aminoadipate transaminase: DM40_1.
* Glyoxylate <=> Glycine. L-Alanine + Glyoxylate <=> Pyruvate + Glycine (R00369, EC 2.6.1.-). Catalysed by 2-aminoadipate transaminase: DM40_1.
* Hydroxypyruvate <=> D-Glycerate. D-Glycerate + NADP+ <=> Hydroxypyruvate + NADPH + H+ (R01392, EC 1.1.1.79, 1.1.1.81). Catalysed by glyoxylate/hydroxypyruvate/2-ketogluconate reductase: DM40_1766, ghrB; glyoxylate/hydroxypyruvate reductase: DM40_558, DM40_5802.
* Uridine <=> alpha-D-Ribose 1-phosphate. Uridine + Orthophosphate <=> Uracil + alpha-D-Ribose 1-phosphate (R01876, EC 2.4.2.2). Catalysed by purine/pyrimidine-nucleoside phosphorylase: DM40_4552.
* D-Ribulose 1-phosphate <=> Glycerone phosphate. D-Ribulose 1-phosphate <=> Glycerone phosphate + Glycolaldehyde (R12696, EC 4.1.2.17). Catalysed by L-fuculose-phosphate aldolase: DM40_3341.
* Demethylmenaquinol <=> Menaquinol. Demethylmenaquinol + S-Adenosyl-L-methionine <=> Menaquinol + S-Adenosyl-L-homocysteine (R09736, EC 2.1.1.163). Catalysed by demethylmenaquinone methyltransferase / 2-methoxy-6-polyprenyl-1,4-benzoquinol methylase: DM40_349.
* D-Xylulose <=> D-Xylulose 5-phosphate. ATP + D-Xylulose <=> ADP + D-Xylulose 5-phosphate (R01639, EC 2.7.1.17). Catalysed by xylulokinase: xylB (DM40_220), DM40_236, xylB (DM40_5780).
* p-Tolualdehyde <=> Toluate. p-Tolualdehyde + NADP+ + H2O <=> Toluate + NADPH + H+ (R05289, EC 1.2.1.28). Catalysed by benzaldehyde dehydrogenase (NAD): DM40_216.
* 2-Methylbenzaldehyde <=> o-Toluate. 2-Methylbenzaldehyde + NADP+ + H2O <=> o-Toluate + NADPH + H+ (R05663, EC 1.2.1.28). Catalysed by benzaldehyde dehydrogenase (NAD): DM40_216.
* 3-Methylbenzaldehyde <=> m-Methylbenzoate. 3-Methylbenzaldehyde + NADP+ + H2O <=> m-Methylbenzoate + NADPH + H+ (R05664, EC 1.2.1.28). Catalysed by benzaldehyde dehydrogenase (NAD): DM40_216.
* (GlcNAc)4 (Man)3 (Asn)1 <=> (GlcNAc)5 (Man)3 (Asn)1. UDP-N-acetyl-D-glucosamine + G00015 <=> UDP + G00019 (R05986, EC 2.4.1.144). Catalysed by beta-1,4-mannosyl-glycoprotein beta-1,4-N-acetylglucosaminyltransferase: DM40_2963.
* 3,4-Dihydroxy-L-phenylalanine <=> 4,5-seco-Dopa. 3,4-Dihydroxy-L-phenylalanine + Oxygen <=> 4,5-seco-Dopa (R08836, EC 1.13.11.-). Catalysed by 4,5-DOPA dioxygenase extradiol: DM40_1212.
* Coproporphyrin III <=> Fe-coproporphyrin III. Fe-coproporphyrin III + 2 H+ <=> Coproporphyrin III + Fe2+ (R11329, EC 4.99.1.9). Catalysed by protoporphyrin/coproporphyrin ferrochelatase: hemH.
* L-Galactose <=> L-Galactono-1,4-lactone. L-Galactose + NAD+ <=> L-Galactono-1,4-lactone + NADH + H+ (R07675, EC 1.1.1.122). Catalysed by D-threo-aldose 1-dehydrogenase: DM40_5652.
* Pyruvate <=> L-Alanine. L-Alanine + 2-Oxoglutarate <=> Pyruvate + L-Glutamate (R00258, EC 2.6.1.2). Catalysed by alanine-synthesizing transaminase: DM40_2452.
* N-Acetyl-L-citrulline <=> L-Citrulline. N-Acetyl-L-citrulline + H2O <=> Acetate + L-Citrulline (R09107, EC 3.5.1.16). Catalysed by acetylornithine deacetylase: argE.
* Anthraniloyl-CoA <=> 2-Methylquinolin-4-ol. Anthraniloyl-CoA + 2 Malonyl-CoA <=> 2-Methylquinolin-4-ol + 3 CO2 + 3 CoA (R12049, EC 2.3.1.-). Catalysed by acyl carrier protein: acpP (DM40_1786).
* Indoleglycerol phosphate <=> Indole. Indoleglycerol phosphate <=> Indole + D-Glyceraldehyde 3-phosphate (R02340, EC 4.2.1.20). Catalysed by tryptophan synthase alpha chain: trpA; tryptophan synthase beta chain: trpB.
* Acetate <=> Acetyl-CoA. ATP + Acetate + CoA <=> AMP + Diphosphate + Acetyl-CoA (R00235, EC 6.2.1.1). Catalysed by acetyl-CoA synthetase: DM40_1974, acs (DM40_2836), DM40_4924, DM40_5433, DM40_5495, acs (DM40_5668).
* L-Gulonate <=> L-Gulono-1,4-lactone. L-Gulono-1,4-lactone + H2O <=> L-Gulonate (R02933, EC 3.1.1.17). Catalysed by gluconolactonase: DM40_4970.
* 2-Amino-3-carboxymuconate semialdehyde <=> 2-Aminomuconate semialdehyde. 2-Amino-3-carboxymuconate semialdehyde <=> 2-Aminomuconate semialdehyde + CO2 (R04323, EC 4.1.1.45). Catalysed by aminocarboxymuconate-semialdehyde decarboxylase: DM40_5853.
* 5,10-Methylenetetrahydrofolate <=> 5-Methyltetrahydrofolate. 5-Methyltetrahydrofolate + NAD+ <=> 5,10-Methylenetetrahydrofolate + NADH + H+ (R07168, EC 1.5.1.54). Catalysed by methylenetetrahydrofolate reductase (NADH): metF (DM40_979).
* L-4-Hydroxyphenylglycine + L-Arginine + L-Serine <=> Nocardicin G. 5 ATP + 3 L-4-Hydroxyphenylglycine + L-Arginine + L-Serine + H2O <=> 5 AMP + 5 Diphosphate + Nocardicin G + L-4-Hydroxyphenylglycyl-L-arginine (R10880). Catalysed by MbtH protein: DM40_2266.
* 2-Dehydro-3-deoxy-D-gluconate <=> 2-Dehydro-3-deoxy-6-phospho-D-gluconate. ATP + 2-Dehydro-3-deoxy-D-gluconate <=> ADP + 2-Dehydro-3-deoxy-6-phospho-D-gluconate (R01541, EC 2.7.1.45). Catalysed by 2-dehydro-3-deoxygluconokinase: DM40_2347, DM40_2383.
* D-Glyceraldehyde 3-phosphate <=> 3-Phospho-D-glycerate. D-Glyceraldehyde 3-phosphate + NADP+ + H2O <=> 3-Phospho-D-glycerate + NADPH + H+ (R01058, EC 1.2.1.9). Catalysed by glyceraldehyde-3-phosphate dehydrogenase (NADP+): DM40_3596.
* Phosphoenolpyruvate <=> 3-Phosphonopyruvate (R00661, EC 5.4.2.9). Catalysed by phosphoenolpyruvate phosphomutase: aepX (DM40_4163).
* 3-Phosphonopyruvate <=> Phosphonoacetaldehyde. 3-Phosphonopyruvate <=> Phosphonoacetaldehyde + CO2 (R04053, EC 4.1.1.82). Catalysed by phosphonopyruvate decarboxylase: aepY (DM40_4162).
* Thiamin monophosphate <=> Thiamine. Thiamin monophosphate + H2O <=> Thiamine + Orthophosphate (R02135, EC 3.1.3.100). Catalysed by ribosome biogenesis GTPase / thiamine phosphate phosphatase: rsgA (DM40_1737).
* 2-trans,6-trans-Farnesal <=> Farnesoic acid. 2-trans,6-trans-Farnesal + NAD+ + H2O <=> Farnesoic acid + NADH + H+ (R08146, EC 1.2.1.3). Catalysed by aldehyde dehydrogenase (NAD+): DM40_2368, DM40_4056, DM40_52, DM40_5489, DM40_5510, DM40_5514, DM40_5583, DM40_5815.
* Nicotinate <=> 6-Hydroxynicotinate. Nicotinate + H2O + 2 Ferricytochrome <=> 6-Hydroxynicotinate + 2 Ferrocytochrome + 2 H+ (R09473, EC 1.17.2.1). Catalysed by nicotinate dehydrogenase subunit A: DM40_5851; nicotinate dehydrogenase subunit B: DM40_5850.
* L-Threonine <=> 2-Oxobutanoate. L-Threonine <=> 2-Oxobutanoate + Ammonia (R00996, EC 4.3.1.19). Catalysed by threonine dehydratase: psdht, ilvA, eutB; L-serine/L-threonine ammonia-lyase: sds.
* (Gal)1 (GlcNAc)2 (S)1 <=> (Gal)1 (GlcNAc)1 (S)1. G13074 + H2O <=> G01391 + N-Acetyl-D-glucosamine (R07809, EC 3.2.1.52). Catalysed by hexosaminidase: chb (DM40_422).
* (Gal)1 (GlcNAc)2 (S)2 <=> (Gal)1 (GlcNAc)1 (S)1. G13073 + H2O <=> G01391 + N-Acetyl-D-glucosamine 6-sulfate (R07810, EC 3.2.1.52). Catalysed by hexosaminidase: chb.
* S-Adenosyl-L-homocysteine <=> S-Ribosyl-L-homocysteine. S-Adenosyl-L-homocysteine + H2O <=> S-Ribosyl-L-homocysteine + Adenine (R00194, EC 3.2.2.9). Catalysed by adenosylhomocysteine nucleosidase: mtnN.
* 7,8-Dihydroneopterin 3'-triphosphate <=> 6-Pyruvoyltetrahydropterin. 7,8-Dihydroneopterin 3'-triphosphate <=> 6-Pyruvoyltetrahydropterin + Triphosphate (R04286, EC 4.2.3.12). Catalysed by 6-pyruvoyltetrahydropterin/6-carboxytetrahydropterin synthase: queD.
* L-Serine <=> O-Acetyl-L-serine. L-Serine + Acetyl-CoA <=> O-Acetyl-L-serine + CoA (R00586, EC 2.3.1.30). Catalysed by serine O-acetyltransferase: cysE (DM40_2723), DM40_3446.
* Ammonia <=> L-Glutamine. ATP + L-Glutamate + Ammonia <=> ADP + Orthophosphate + L-Glutamine (R00253, EC 6.3.1.2). Catalysed by glutamine synthetase: glnA (DM40_2789), DM40_2809, DM40_4859, DM40_590.
* (2R)-3-Sulfolactate <=> 3-Sulfopyruvate. (2R)-3-Sulfolactate + NAD+ <=> 3-Sulfopyruvate + NADH + H+ (R07136, EC 1.1.1.37). Catalysed by malate dehydrogenase: mdh.
* 3-Oxopropanoate <=> Acetyl-CoA. 3-Oxopropanoate + CoA + NAD+ <=> Acetyl-CoA + CO2 + NADH + H+ (R00705, EC 1.2.1.18, 1.2.1.27). Catalysed by malonate-semialdehyde dehydrogenase (acetylating) / methylmalonate-semialdehyde dehydrogenase: mmsA (DM40_2057), mmsA (DM40_4102), mmsA (DM40_4323), mmsA (DM40_4923).
* 3-Oxopropanoate <=> Acetyl-CoA. 3-Oxopropanoate + CoA + NADP+ <=> Acetyl-CoA + CO2 + NADPH + H+ (R00706, EC 1.2.1.18). Catalysed by malonate-semialdehyde dehydrogenase (acetylating) / methylmalonate-semialdehyde dehydrogenase: mmsA.
* Reduced FMN <=> FMN. Reduced FMN + NAD+ <=> FMN + NADH + H+ (R05705, EC 1.5.1.36). Catalysed by flavin reductase (NADH): DM40_5612.
* 3-Aminopropanal <=> beta-Alanine. 3-Aminopropanal + NAD+ + H2O <=> beta-Alanine + NADH + H+ (R00904, EC 1.2.1.3). Catalysed by aldehyde dehydrogenase (NAD+): DM40_2368, DM40_4056, DM40_52, DM40_5489, DM40_5510, DM40_5514, DM40_5583, DM40_5815.
* 8-Amino-7-(carboxyamino)nonanoate <=> Dethiobiotin. 8-Amino-7-(carboxyamino)nonanoate + ATP <=> Dethiobiotin + ADP + Orthophosphate (R12934, EC 6.3.3.3). Catalysed by dethiobiotin synthetase: bioD.
* CDP-4-dehydro-6-deoxy-D-glucose <=> CDP-4-dehydro-3,6-dideoxy-D-glucose. CDP-4-dehydro-3,6-dideoxy-D-glucose + NAD+ + H2O <=> CDP-4-dehydro-6-deoxy-D-glucose + NADH + H+ (R03391, EC 1.17.1.1). Catalysed by CDP-4-dehydro-6-deoxyglucose reductase, E3: DM40_126.
* CDP-4-dehydro-6-deoxy-D-glucose <=> CDP-4-dehydro-3,6-dideoxy-D-glucose. CDP-4-dehydro-3,6-dideoxy-D-glucose + NADP+ + H2O <=> CDP-4-dehydro-6-deoxy-D-glucose + NADPH + H+ (R03392, EC 1.17.1.1). Catalysed by CDP-4-dehydro-6-deoxyglucose reductase, E3: DM40_126.
* L-Histidine <=> Hercynine. L-Histidine + 3 S-Adenosyl-L-methionine + H+ <=> Hercynine + 3 S-Adenosyl-L-homocysteine (R01169, EC 2.1.1.44). Catalysed by L-histidine Nalpha-methyltransferase: egtD (DM40_798).
* 1D-myo-Inositol 3-phosphate <=> myo-Inositol. 1D-myo-Inositol 3-phosphate + H2O <=> myo-Inositol + Orthophosphate (R01187, EC 3.1.3.25). Catalysed by myo-inositol-1(or 4)-monophosphatase: DM40_2725.
* N4-Acetylaminobutanal <=> 4-Acetamidobutanoate. N4-Acetylaminobutanal + NAD+ + H2O <=> 4-Acetamidobutanoate + NADH + H+ (R05050, EC 1.2.1.3). Catalysed by aldehyde dehydrogenase (NAD+): DM40_2368, DM40_4056, DM40_52, DM40_5489, DM40_5510, DM40_5514, DM40_5583, DM40_5815.
* (S)-Malate <=> Pyruvate + CO2. (S)-Malate + NADP+ <=> Pyruvate + CO2 + NADPH + H+ (R00216, EC 1.1.1.40). Catalysed by malate dehydrogenase (oxaloacetate-decarboxylating)(NADP+): DM40_1030, DM40_1335, DM40_4997.
* 1-Acyl-sn-glycerol 3-phosphate <=> Phosphatidate. Phosphatidate + CoA <=> 1-Acyl-sn-glycerol 3-phosphate + Acyl-CoA (R02241, EC 2.3.1.51). Catalysed by 1-acyl-sn-glycerol-3-phosphate acyltransferase: DM40_1535, DM40_321.
* (S)-1-Pyrroline-5-carboxylate <=> L-Proline. L-Proline + NAD+ <=> (S)-1-Pyrroline-5-carboxylate + NADH + H+ (R01248, EC 1.5.1.2). Catalysed by pyrroline-5-carboxylate reductase: proC.
* N6-Hydroxy-L-lysine <=> N6-Acetyl-N6-hydroxy-L-lysine. Acetyl-CoA + N6-Hydroxy-L-lysine <=> CoA + N6-Acetyl-N6-hydroxy-L-lysine (R03168, EC 2.3.1.102). Catalysed by acetyl CoA:N6-hydroxylysine acetyl transferase: DM40_2275, DM40_2279.
* dTDP-4-oxo-6-deoxy-D-glucose <=> dTDP-4-amino-4,6-dideoxy-D-galactose. dTDP-4-amino-4,6-dideoxy-D-galactose + 2-Oxoglutarate <=> dTDP-4-oxo-6-deoxy-D-glucose + L-Glutamate (R04438, EC 2.6.1.59). Catalysed by dTDP-4-amino-4,6-dideoxygalactose transaminase: wecE (DM40_933).
* Prephenate <=> 3-(4-Hydroxyphenyl)pyruvate. Prephenate + NAD+ <=> 3-(4-Hydroxyphenyl)pyruvate + CO2 + NADH + H+ (R01728, EC 1.3.1.12). Catalysed by prephenate dehydrogenase: DM40_1705.
* Prephenate <=> L-Arogenate. Oxaloacetate + L-Arogenate <=> L-Aspartate + Prephenate (R01731, EC 2.6.1.57). Catalysed by aromatic-amino-acid transaminase: tyrB, DM40_2856, DM40_4344.
* Benzaldehyde <=> Benzoate. Benzaldehyde + NAD+ + H2O <=> Benzoate + NADH + H+ (R01419, EC 1.2.1.28). Catalysed by benzaldehyde dehydrogenase (NAD): DM40_216.
* L-Ornithine <=> D-Ornithine (R00672, EC 5.1.1.10). Catalysed by amino-acid racemase: DM40_2783.
* L-Arogenate <=> L-Phenylalanine. L-Arogenate <=> L-Phenylalanine + H2O + CO2 (R00691, EC 4.2.1.51, 4.2.1.91). Catalysed by cyclohexadienyl dehydratase: DM40_886; chorismate mutase / prephenate dehydratase: pheA.
* UDP-glucuronate <=> UDP-D-xylose. UDP-glucuronate <=> UDP-D-xylose + CO2 (R01384, EC 4.1.1.35). Catalysed by UDP-glucuronate decarboxylase: DM40_5216, DM40_939.
* N-Acylsphingosine <=> Glucosylceramide. UDP-glucose + N-Acylsphingosine <=> UDP + Glucosylceramide (R01497, EC 2.4.1.80). Catalysed by ceramide glucosyltransferase: DM40_1835.
* Nitrite <=> Ammonia. Ammonia + 3 NAD+ + 2 H2O <=> Nitrite + 3 NADH + 3 H+ (R00787, EC 1.7.1.15). Catalysed by nitrite reductase (NADH) large subunit: nirB (DM40_4520); nitrite reductase (NADH) small subunit: nirD (DM40_4519).
* Starch <=> D-Glucose 1-phosphate. Starch + Orthophosphate <=> Amylose + D-Glucose 1-phosphate (R02111, EC 2.4.1.1). Catalysed by 4-alpha-glucanotransferase: malQ (DM40_5159).
